Arthrobacter_sp._FB24_SEED_model (yw595/SEED): Inositol phosphate metabolism
Organism: Arthrobacter sp. FB24
6 reactions and 6 genes.
The model file names no subsystems; reactions are grouped by the subsystem or pathway that their identifiers have in BiGG, VMH, KEGG or MetaCyc, so a group may be only a fragment of its pathway.

reaction | equation | compartment | EC | gene rule | PMID
rxn00881: myo-Inositol 1-phosphate phosphahydrolase | H2O + Inositol 1-phosphate => Phosphate + H+ + L-Inositol | cytosol | 3.1.3.25 | peg.1652 | -
rxn00882: myo-Inositol 4-phosphate phosphahydrolase | H2O + Inositol 4-phosphate => Phosphate + H+ + L-Inositol | cytosol | 3.1.3.25 | peg.1652 | -
rxn01176: 5-Dehydro-2-deoxy-D-glyconate-6-phosphate | DKHP <=> Glycerone-phosphate + 3-Oxopropanoate | cytosol | 4.1.2.29 | peg.1167 | -
rxn02007: 2,4,6/3,5-Pentahydroxycyclohexanone hydro-lyase | 2-Inosose => H2O + DKDI | cytosol | 4.2.1.44 | (peg.1170) or (peg.2270) | -
rxn12147 | H2O + DKDI => H+ + 5-Deoxy glucuronic acid | cytosol | 3.7.1.-, 3.7.1.22 | peg.1168 | -
rxn12146 | 5-Deoxy glucuronic acid <=> DKH | cytosol | 5.3.1.- | peg.1181 | -